One subsystem of ecModel_batch (SysBioChalmers/EnzymeConstrained_humanModels), a genome-scale metabolic model of Homo sapiens: 61 reactions and 8 genes.
The model file names no subsystems; reactions are grouped by the subsystem or pathway that their identifiers have in BiGG, VMH, KEGG or MetaCyc, so a group may be only a fragment of its pathway.

1. (arm)
   H2O + propanoyl-CoA → pmet_HMR_0154  (cytosol)
   Genes: ACOT7 or ACOT2 or ACOT9 or BAAT or ACOT4 or ACOT1 or ACOT6

2. (arm)
   H2O + lauroyl-CoA → pmet_HMR_0189  (cytosol)
   Genes: ACOT7 or ACOT2 or BAAT or ACOT4 or ACOT1 or ACOT6

3. (arm)
   H2O + tridecanoyl-CoA → pmet_HMR_0193  (cytosol)
   Genes: ACOT7 or ACOT2 or BAAT or ACOT4 or ACOT1 or ACOT6

4. (arm)
   H2O + myristoyl-CoA → pmet_HMR_0197  (cytosol)
   Genes: ACOT7 or ACOT2 or BAAT or ACOT4 or ACOT1 or ACOT6

5. (arm)
   (9E)-tetradecenoyl-CoA + H2O → pmet_HMR_0201  (cytosol)
   Genes: ACOT7 or ACOT2 or BAAT or ACOT4 or ACOT1 or ACOT6

6. (arm)
   (7Z)-tetradecenoyl-CoA + H2O → pmet_HMR_0206  (cytosol)
   Genes: ACOT7 or ACOT2 or BAAT or ACOT4 or ACOT1 or ACOT6

7. (arm)
   5-tetradecenoyl-CoA + H2O → pmet_HMR_0210  (cytosol)
   Genes: ACOT7 or ACOT2 or BAAT or ACOT4 or ACOT1 or ACOT6

8. (arm)
   H2O + pentadecanoyl-CoA → pmet_HMR_0214  (cytosol)
   Genes: ACOT7 or ACOT2 or BAAT or ACOT4 or ACOT1 or ACOT6

9. (arm)
   H2O + palmitoyl-CoA → pmet_HMR_0223  (cytosol)
   Genes: ACOT7 or ACOT2 or BAAT or ACOT4 or ACOT1 or ACOT6

10. (arm)
   H2O + palmitoleoyl-CoA → pmet_HMR_0230  (cytosol)
   Genes: ACOT7 or ACOT2 or BAAT or ACOT4 or ACOT1 or ACOT6

11. (arm)
   7-hexadecenoyl-CoA + H2O → pmet_HMR_0234  (cytosol)
   Genes: ACOT7 or ACOT2 or BAAT or ACOT4 or ACOT1 or ACOT6

12. (arm)
   H2O + heptadecanoyl-CoA → pmet_HMR_0238  (cytosol)
   Genes: ACOT7 or ACOT2 or BAAT or ACOT4 or ACOT1 or ACOT6

13. (arm)
   (10Z)-heptadecenoyl-CoA + H2O → pmet_HMR_0242  (cytosol)
   Genes: ACOT7 or ACOT2 or BAAT or ACOT4 or ACOT1 or ACOT6

14. (arm)
   9-heptadecenoyl-CoA + H2O → pmet_HMR_0246  (cytosol)
   Genes: ACOT7 or ACOT2 or BAAT or ACOT4 or ACOT1 or ACOT6

15. (arm)
   H2O + stearoyl-CoA → pmet_HMR_0250  (cytosol)
   Genes: ACOT7 or ACOT2 or BAAT or ACOT4 or ACOT1 or ACOT6

16. (arm)
   (13Z)-octadecenoyl-CoA + H2O → pmet_HMR_0256  (cytosol)
   Genes: ACOT7 or ACOT2 or BAAT or ACOT4 or ACOT1 or ACOT6

17. (arm)
   cis-vaccenoyl-CoA + H2O → pmet_HMR_0260  (cytosol)
   Genes: ACOT7 or ACOT2 or BAAT or ACOT4 or ACOT1 or ACOT6

18. (arm)
   H2O + oleoyl-CoA → pmet_HMR_0264  (cytosol)
   Genes: ACOT7 or ACOT2 or BAAT or ACOT4 or ACOT1 or ACOT6

19. (arm)
   (9E)-octadecenoyl-CoA + H2O → pmet_HMR_0268  (cytosol)
   Genes: ACOT7 or ACOT2 or BAAT or ACOT4 or ACOT1 or ACOT6

20. (arm)
   (7Z)-octadecenoyl-CoA + H2O → pmet_HMR_0272  (cytosol)
   Genes: ACOT7 or ACOT2 or BAAT or ACOT4 or ACOT1 or ACOT6

21. (arm)
   (6Z,9Z)-octadecadienoyl-CoA + H2O → pmet_HMR_0276  (cytosol)
   Genes: ACOT7 or ACOT2 or BAAT or ACOT4 or ACOT1 or ACOT6

22. (arm)
   H2O + nonadecanoyl-CoA → pmet_HMR_0280  (cytosol)
   Genes: ACOT7 or ACOT2 or BAAT or ACOT4 or ACOT1 or ACOT6

23. (arm)
   eicosanoyl-CoA + H2O → pmet_HMR_0284  (cytosol)
   Genes: ACOT7 or ACOT2 or BAAT or ACOT4 or ACOT1 or ACOT6

24. (arm)
   (13Z)-eicosenoyl-CoA + H2O → pmet_HMR_0290  (cytosol)
   Genes: ACOT7 or ACOT2 or BAAT or ACOT4 or ACOT1 or ACOT6

25. (arm)
   (11Z)-eicosenoyl-CoA + H2O → pmet_HMR_0294  (cytosol)
   Genes: ACOT7 or ACOT2 or BAAT or ACOT4 or ACOT1 or ACOT6

26. (arm)
   9-eicosenoyl-CoA + H2O → pmet_HMR_0298  (cytosol)
   Genes: ACOT7 or ACOT2 or BAAT or ACOT4 or ACOT1 or ACOT6

27. (arm)
   (8Z,11Z)-eicosadienoyl-CoA + H2O → pmet_HMR_0302  (cytosol)
   Genes: ACOT7 or ACOT2 or BAAT or ACOT4 or ACOT1 or ACOT6

28. (arm)
   (5Z,8Z,11Z)-eicosatrienoyl-CoA + H2O → pmet_HMR_0306  (cytosol)
   Genes: ACOT7 or ACOT2 or BAAT or ACOT4 or ACOT1 or ACOT6

29. (arm)
   H2O + heneicosanoyl-CoA → pmet_HMR_0310  (cytosol)
   Genes: ACOT7 or ACOT2 or BAAT or ACOT4 or ACOT1 or ACOT6

30. (arm)
   docosanoyl-CoA + H2O → pmet_HMR_0314  (cytosol)
   Genes: ACOT7 or ACOT2 or BAAT or ACOT4 or ACOT1 or ACOT6

31. (arm)
   (13Z)-docosenoyl-CoA + H2O → pmet_HMR_0320  (cytosol)
   Genes: ACOT7 or ACOT2 or BAAT or ACOT4 or ACOT1 or ACOT6

32. (arm)
   (11Z)-docosenoyl-CoA + H2O → pmet_HMR_0324  (cytosol)
   Genes: ACOT7 or ACOT2 or BAAT or ACOT4 or ACOT1 or ACOT6

33. (arm)
   H2O + tricosanoyl-CoA → pmet_HMR_0328  (cytosol)
   Genes: ACOT7 or ACOT2 or BAAT or ACOT4 or ACOT1 or ACOT6

34. (arm)
   H2O + tetracosanoyl-CoA → pmet_HMR_0332  (cytosol)
   Genes: ACOT7 or ACOT2 or BAAT or ACOT4 or ACOT1 or ACOT6

35. (arm)
   (15Z)-tetracosenoyl-CoA + H2O → pmet_HMR_0338  (cytosol)
   Genes: ACOT7 or ACOT2 or BAAT or ACOT4 or ACOT1 or ACOT6

36. (arm)
   H2O + hexacosanoyl-CoA → pmet_HMR_0342  (cytosol)
   Genes: ACOT7 or ACOT2 or BAAT or ACOT4 or ACOT1 or ACOT6

37. (arm)
   H2O + hexacosenoyl-CoA → pmet_HMR_0346  (cytosol)
   Genes: ACOT7 or ACOT2 or BAAT or ACOT4 or ACOT1 or ACOT6

38. (arm)
   H2O + linolenoyl-CoA → pmet_HMR_0350  (cytosol)
   Genes: ACOT7 or ACOT2 or BAAT or ACOT4 or ACOT1 or ACOT6

39. (arm)
   (6Z,9Z,12Z,15Z)-octadecatetraenoyl-CoA + H2O → pmet_HMR_0354  (cytosol)
   Genes: ACOT7 or ACOT2 or BAAT or ACOT4 or ACOT1 or ACOT6

40. (arm)
   (8Z,11Z,14Z,17Z)-eicosatetraenoyl-CoA + H2O → pmet_HMR_0358  (cytosol)
   Genes: ACOT7 or ACOT2 or BAAT or ACOT4 or ACOT1 or ACOT6

41. (arm)
   (5Z,8Z,11Z,14Z,17Z)-eicosapentaenoyl-CoA + H2O → pmet_HMR_0362  (cytosol)
   Genes: ACOT7 or ACOT2 or BAAT or ACOT4 or ACOT1 or ACOT6

42. (arm)
   (7Z,10Z,13Z,16Z,19Z)-docosapentaenoyl-CoA + H2O → pmet_HMR_0366  (cytosol)
   Genes: ACOT7 or ACOT2 or BAAT or ACOT4 or ACOT1 or ACOT6

43. (arm)
   (9Z,12Z,15Z,18Z,21Z)-tetracosapentaenoyl-CoA + H2O → pmet_HMR_0370  (cytosol)
   Genes: ACOT7 or ACOT2 or BAAT or ACOT4 or ACOT1 or ACOT6

44. (arm)
   (6Z,9Z,12Z,15Z,18Z,21Z)-tetracosahexaenoyl-CoA + H2O → pmet_HMR_0374  (cytosol)
   Genes: ACOT7 or ACOT2 or BAAT or ACOT4 or ACOT1 or ACOT6

45. (arm)
   (4Z,7Z,10Z,13Z,16Z,19Z)-docosahexaenoyl-CoA + H2O → pmet_HMR_0378  (cytosol)
   Genes: ACOT7 or ACOT2 or BAAT or ACOT4 or ACOT1 or ACOT6

46. (arm)
   (11Z,14Z,17Z)-eicosatrienoyl-CoA + H2O → pmet_HMR_0382  (cytosol)
   Genes: ACOT7 or ACOT2 or BAAT or ACOT4 or ACOT1 or ACOT6

47. (arm)
   13,16,19-docosatrienoyl-CoA + H2O → pmet_HMR_0386  (cytosol)
   Genes: ACOT7 or ACOT2 or BAAT or ACOT4 or ACOT1 or ACOT6

48. (arm)
   10,13,16,19-docosatetraenoyl-CoA + H2O → pmet_HMR_0390  (cytosol)
   Genes: ACOT7 or ACOT2 or BAAT or ACOT4 or ACOT1 or ACOT6

49. (arm)
   12,15,18,21-tetracosatetraenoyl-CoA + H2O → pmet_HMR_0394  (cytosol)
   Genes: ACOT7 or ACOT2 or BAAT or ACOT4 or ACOT1 or ACOT6

50. (arm)
   H2O + linoleoyl-CoA → pmet_HMR_0398  (cytosol)
   Genes: ACOT7 or ACOT2 or BAAT or ACOT4 or ACOT1 or ACOT6

51. (arm)
   gamma-linolenoyl-CoA + H2O → pmet_HMR_0402  (cytosol)
   Genes: ACOT7 or ACOT2 or BAAT or ACOT4 or ACOT1 or ACOT6

52. (arm)
   dihomo-gamma-linolenoyl-CoA + H2O → pmet_HMR_0406  (cytosol)
   Genes: ACOT7 or ACOT2 or BAAT or ACOT4 or ACOT1 or ACOT6

53. (arm)
   arachidonyl-CoA + H2O → pmet_HMR_0410  (cytosol)
   Genes: ACOT7 or ACOT2 or BAAT or ACOT4 or ACOT1 or ACOT6

54. (arm)
   (7Z,10Z,13Z,16Z)-docosatetraenoyl-CoA + H2O → pmet_HMR_0414  (cytosol)
   Genes: ACOT7 or ACOT2 or BAAT or ACOT4 or ACOT1 or ACOT6

55. (arm)
   (9Z,12Z,15Z,18Z)-tetracosatetraenoyl-CoA + H2O → pmet_HMR_0418  (cytosol)
   Genes: ACOT7 or ACOT2 or BAAT or ACOT4 or ACOT1 or ACOT6

56. (arm)
   (6Z,9Z,12Z,15Z,18Z)-tetracosapentaenoyl-CoA + H2O → pmet_HMR_0422  (cytosol)
   Genes: ACOT7 or ACOT2 or BAAT or ACOT4 or ACOT1 or ACOT6

57. (arm)
   (4Z,7Z,10Z,13Z,16Z)-docosapentaenoyl-CoA + H2O → pmet_HMR_0426  (cytosol)
   Genes: ACOT7 or ACOT2 or BAAT or ACOT4 or ACOT1 or ACOT6

58. (arm)
   (11Z,14Z)-eicosadienoyl-CoA + H2O → pmet_HMR_0430  (cytosol)
   Genes: ACOT7 or ACOT2 or BAAT or ACOT4 or ACOT1 or ACOT6

59. (arm)
   (13Z,16Z)-docosadienoyl-CoA + H2O → pmet_HMR_0434  (cytosol)
   Genes: ACOT7 or ACOT2 or BAAT or ACOT4 or ACOT1 or ACOT6

60. (arm)
   10,13,16-docosatrienoyl-CoA + H2O → pmet_HMR_0438  (cytosol)
   Genes: ACOT7 or ACOT2 or BAAT or ACOT4 or ACOT1 or ACOT6

61. (No1)
   acetyl-CoA [peroxisome] + H2O [peroxisome] + 0.00514403 prot_O14734 [extracellular] → acetate [peroxisome] + CoA [peroxisome]
   Genes: ACOT8

Subsystem: Acyl-CoA hydrolysis